CMP phosphorylation in an organism or community that the file does not name
Subsystem of BP (cumbof/muODE), a genome-scale metabolic model of an organism or community that the file does not name. It holds 15 reactions and 1 gene.

1. ATP:2'-deoxy-5-hydroxymethylcytidine-5'-diphosphate phosphotransferase (rxn00107_c0), EC 2.7.4.6
   ATP + 2'-Deoxy-5-hydroxymethylcytidine-5'-diphosphate ⇌ ADP + 2'-Deoxy-5-hydroxymethylcytidine-5'-triphosphate  (cytosol)

2. ATP:UDP phosphotransferase (rxn00117_c0), EC 2.7.4.6
   ATP + UDP ⇌ ADP + UTP  (cytosol)

3. ATP:UMP phosphotransferase (rxn00119_c0), EC 2.7.4.22, 2.7.4.14
   H+ + ATP + UMP ⇌ ADP + UDP  (cytosol)
   Genes: ABXX02000003_1_317

4. ATP:GDP phosphotransferase (rxn00237_c0), EC 2.7.4.6
   ATP + GDP ⇌ ADP + GTP  (cytosol)

5. ATP:nucleoside-diphosphate phosphotransferase (rxn00238_c0), EC 2.7.4.6
   ATP + NDP ⇌ ADP + NTP  (cytosol)

6. ATP:CMP phosphotransferase (rxn00364_c0), EC 2.7.4.22, 2.7.4.14
   H+ + ATP + CMP → ADP + CDP  (cytosol)
   Genes: ABXX02000003_1_317

7. ATP:CDP phosphotransferase (rxn00409_c0), EC 2.7.4.6
   ATP + CDP ⇌ ADP + CTP  (cytosol)

8. ATP:IDP phosphotransferase (rxn00515_c0), EC 2.7.4.6
   ATP + IDP ⇌ ADP + ITP  (cytosol)

9. ATP:dADP phosphotransferase (rxn00839_c0), EC 2.7.4.6
   ATP + dADP ⇌ ADP + dATP  (cytosol)

10. ATP:dCMP phosphotransferase (rxn01219_c0), EC 2.7.4.22, 2.7.4.14
   H+ + ATP + dCMP ⇌ ADP + dCDP  (cytosol)
   Genes: ABXX02000003_1_317

11. ATP:dCDP phosphotransferase (rxn01673_c0), EC 2.7.4.6
   ATP + dCDP ⇌ ADP + dCTP  (cytosol)

12. ATP:dGDP phosphotransferase (rxn01353_c0), EC 2.7.4.6
   ATP + dGDP ⇌ ADP + dGTP  (cytosol)

13. ATP:dTDP phosphotransferase (rxn01512_c0), EC 2.7.4.6
   ATP + dTDP ⇌ ADP + TTP  (cytosol)

14. ATP:dUDP phosphotransferase (rxn01678_c0), EC 2.7.4.6
   ATP + dUDP ⇌ ADP + dUTP  (cytosol)

15. ATP:dIDP phosphotransferase (rxn02517_c0), EC 2.7.4.6
   ATP + dIDP ⇌ ADP + dITP  (cytosol)